Glycerophospholipid metabolism - Bacillus velezensis NAU-B3
KEGG pathway bamb00564
Organism: Bacillus velezensis NAU-B3 (Prokaryotes > Bacteria > Bacilli > Bacillus)
Genes are placed on KEGG's reference pathway by orthology. The organism may not use every step.
Class: Metabolism > Lipid metabolism

## Phosphatidylethanolamine (PE) biosynthesis, PA => PS => PE (module M00093, complete in this genome)
(1) Phosphatidate => CDP-diacylglycerol. CTP + Phosphatidate <=> Diphosphate + CDP-diacylglycerol (R01799, EC 2.7.7.41). Catalysed by phosphatidate cytidylyltransferase: cdsA (BAPNAU_2113).
(2) CDP-diacylglycerol => Phosphatidylserine. CDP-diacylglycerol + L-Serine <=> CMP + Phosphatidylserine (R01800, EC 2.7.8.8). Catalysed by CDP-diacylglycerol---serine O-phosphatidyltransferase: pssA (BAPNAU_0216).
(3) Phosphatidylserine => Phosphatidylethanolamine. Phosphatidylserine <=> Phosphatidylethanolamine + CO2 (R02055, EC 4.1.1.65). Catalysed by phosphatidylserine decarboxylase: psd (BAPNAU_0218).

## Further reactions
* 1,2-Diacyl-sn-glycerol => Phosphatidate. ATP + 1,2-Diacyl-sn-glycerol <=> ADP + Phosphatidate (R02240, EC 2.7.1.107). Catalysed by diacylglycerol kinase (ATP): BAPNAU_0639.
* sn-Glycero-3-phosphocholine => sn-Glycerol 3-phosphate + Choline. sn-Glycero-3-phosphocholine + H2O <=> Choline + sn-Glycerol 3-phosphate (R01030, EC 3.1.4.46). Catalysed by glycerophosphoryl diester phosphodiesterase: glpQ1 (BAPNAU_0206), yqiK (BAPNAU_1339), yhdW (BAPNAU_2817), glpQ3 (BAPNAU_2914).
* sn-Glycerol 3-phosphate <=> Glycerone phosphate. sn-Glycerol 3-phosphate + NAD+ <=> Glycerone phosphate + NADH + H+ (R00842, EC 1.1.1.94). Catalysed by glycerol-3-phosphate dehydrogenase (NAD(P)+): gpsA (BAPNAU_1488).
* 1-Acyl-sn-glycerol 3-phosphate => Phosphatidate. Phosphatidate + CoA <=> 1-Acyl-sn-glycerol 3-phosphate + Acyl-CoA (R02241, EC 2.3.1.51). Catalysed by 1-acyl-sn-glycerol-3-phosphate acyltransferase: ypkP (BAPNAU_1734), yhdO (BAPNAU_2825).
* Glycerone phosphate => sn-Glycerol 1-phosphate. sn-Glycerol 1-phosphate + NAD+ <=> Glycerone phosphate + NADH + H+ (R05679, EC 1.1.1.261). Catalysed by glycerol-1-phosphate dehydrogenase [NAD(P)+]: araM (BAPNAU_0971).
* sn-Glycerol 1-phosphate => Heptaprenylglyceryl phosphate. sn-Glycerol 1-phosphate + all-trans-Heptaprenyl diphosphate <=> Heptaprenylglyceryl phosphate + Diphosphate (R12699, EC 2.5.1.-). Catalysed by heptaprenylglyceryl phosphate synthase: pcrB (BAPNAU_0627).
* Heptaprenylglycerol => Diacetylheptaprenylglycerol. Heptaprenylglycerol + 2 Acetyl-CoA <=> Diacetylheptaprenylglycerol + 2 CoA (R12701, EC 2.3.1.-). Catalysed by heptaprenylglycerol acetyltransferase: yvoF (BAPNAU_3406).
* Glycerone phosphate => sn-Glycerol 1-phosphate. sn-Glycerol 1-phosphate + NADP+ <=> Glycerone phosphate + NADPH + H+ (R05680, EC 1.1.1.261). Catalysed by glycerol-1-phosphate dehydrogenase [NAD(P)+]: araM.
* sn-Glycerol 3-phosphate <=> Glycerone phosphate. sn-Glycerol 3-phosphate + NADP+ <=> Glycerone phosphate + NADPH + H+ (R00844, EC 1.1.1.94). Catalysed by glycerol-3-phosphate dehydrogenase (NAD(P)+): gpsA.
* sn-Glycerol 3-phosphate <=> Glycerone phosphate. sn-Glycerol 3-phosphate + FAD <=> Glycerone phosphate + FADH2 (R00848, EC 1.1.5.3). Catalysed by glycerol-3-phosphate dehydrogenase: glpD (BAPNAU_2846).
* sn-Glycerol 3-phosphate => CDP-glycerol. CTP + sn-Glycerol 3-phosphate <=> Diphosphate + CDP-glycerol (R00856, EC 2.7.7.39). Catalysed by glycerol-3-phosphate cytidylyltransferase: BAPNAU_3484.
* sn-Glycerol 3-phosphate => 1-Acyl-sn-glycerol 3-phosphate. Acyl phosphate + sn-Glycerol 3-phosphate <=> 1-Acyl-sn-glycerol 3-phosphate + Orthophosphate (R12241, EC 2.3.1.275). Catalysed by acyl phosphate:glycerol-3-phosphate acyltransferase: yneS (BAPNAU_1954).
* sn-Glycero-3-phosphoethanolamine => Ethanolamine + sn-Glycerol 3-phosphate. sn-Glycero-3-phosphoethanolamine + H2O <=> Ethanolamine + sn-Glycerol 3-phosphate (R01470, EC 3.1.4.46). Catalysed by glycerophosphoryl diester phosphodiesterase: glpQ1, yqiK, yhdW, glpQ3.
* CDP-diacylglycerol => Phosphatidylglycerophosphate. CDP-diacylglycerol + sn-Glycerol 3-phosphate <=> CMP + Phosphatidylglycerophosphate (R01801, EC 2.7.8.5). Catalysed by CDP-diacylglycerol---glycerol-3-phosphate 3-phosphatidyltransferase: pgsA (BAPNAU_2075).
* Phosphatidylglycerophosphate => Phosphatidylglycerol. Phosphatidylglycerophosphate + H2O <=> Phosphatidylglycerol + Orthophosphate (R02029, EC 3.1.3.27). Catalysed by phosphatidylglycerophosphatase: BAPNAU_1181.
* Phosphatidylglycerol => Cardiolipin. 2 Phosphatidylglycerol <=> Cardiolipin + Glycerol (R07390, EC 2.7.8.-). Catalysed by cardiolipin synthase A/B: ywnE (BAPNAU_3575), ywjE (BAPNAU_3635), ywiE (BAPNAU_3639).

## Other genes on the map
* ytpA (BAPNAU_2916): lysophospholipase [K01048; EC 3.1.1.5]

## Modules complete in this genome
* Phosphatidylethanolamine (PE) biosynthesis, PA => PS => PE (M00093)
